Core_model_1_0_0_alpha (Toepfer-Lab/C3-C4_spectrum): genome-scale metabolic model of an organism or community that the file does not name
File PlantCoreModel.sbml in the GitHub repository Toepfer-Lab/C3-C4_spectrum.

The model has 849 reactions, 725 metabolites and 0 genes. Metabolites by compartment: plastid 278, cytoplasm 233, mitochondrion 104, peroxisome 45, vacuole 35, extracellular 14, endoplasmic reticulum 6, mitochondrion innermembrane interacting with inter membrane space 4, mitochondrion innermembrane interacting with cristal space 4, mitochondrial intermembrane space 1, thylakoid 1.

Subsystems (reactions, genes):
- Reactions with no subsystem: 357, 0
- fattyacidbiosynthesis: 60, 0
- Fatty Acid Biosynthesis: 60, 0
- Gluconeogenesis: 23, 0
- TCA cycle II (plants): 23, 0
- glycolysis I (from glucose 6-phosphate): 20, 0
- tRNA charging: 20, 0
- tRNAchargingpathway: 19, 0
- Calvin-Benson-Bassham cycle: 18, 0
- glycolysis IV: 18, 0
- formaldehyde assimilation III (dihydroxyacetone cycle): 16, 0
- biosynthesisofphenolics: 16, 0
- Phenylpropanoid Derivative Biosynthesis: 16, 0
- Exchange and demand reactions: 15, 0
- Rubisco shunt: 14, 0
- glyoxylate cycle: 14, 0
- folate transformations I: 13, 0
- histidinebiosynthesis: 10, 0
- L-histidine biosynthesis: 10, 0
- sucrose degradation III (sucrose invertase): 9, 0
- guanosinenucleotidesless thanigreater thandenovoless than/igreater thanbiosynthesis: 9, 0
- superpathway of glyoxylate cycle and fatty acid degradation: 9, 0
- aerobic respiration I (cytochrome c): 8, 0
- purine nucleobases degradation II (anaerobic): 8, 0
- L-aspartate Degradation: 8, 0
- L-lysine biosynthesis VI: 8, 0
- ascorbate glutathione cycle: 7, 0
- L-leucine biosynthesis: 7, 0
- chorismatebiosynthesis: 7, 0
- Chorismate Biosynthesis: 7, 0
- L-arginine biosynthesis II (acetyl cycle): 7, 0
- adenosinenucleotidesless thanigreater thandenovoless than/igreater thanbiosynthesis: 7, 0
- aerobic respiration III (alternative oxidase pathway): 7, 0
- chlorophyll cycle: 7, 0
- pentose phosphate pathway (non-oxidative branch) I: 6, 0
- L-leucine degradation I: 6, 0
- L-valine degradation I: 6, 0
- pentosephosphatepathway(oxidativebranch): 6, 0
- pentose phosphate pathway (oxidative branch) I: 6, 0
- L-isoleucine biosynthesis I (from threonine): 6, 0
- glyoxylatecycle, TCAcyclevariationIII(eukaryotic), TCAcyclevariationIV: 6, 0
- tryptophanbiosynthesis: 6, 0
- L-tryptophan Biosynthesis: 6, 0
- L-arginine degradation VI (arginase 2 pathway): 6, 0
- L-citrulline Biosynthesis: 6, 0
- Phosphatidylglycerolbiosynthesis: 6, 0
- Phosphatidylglycerol Biosynthesis: 6, 0
- lysinebiosynthesisVI: 6, 0
- starch biosynthesis: 6, 0
- L-proline biosynthesis I (from L-glutamate): 6, 0
- L-proline biosynthesis II (from arginine): 6, 0
- chlorophyllcycle: 6, 0
- ascorbateglutathionecycle: 5, 0
- L-isoleucine degradation I: 5, 0
- leucinebiosynthesis: 5, 0
- GDP-α-D-glucose biosynthesis: 5, 0
- L-tyrosine degradation I: 5, 0
- ethanol degradation IV: 5, 0
- ethanol degradation II: 5, 0
- L-valine Biosynthesis: 5, 0
- L-isoleucine biosynthesis IV: 5, 0
- L-arginine biosynthesis III (via N-acetyl-L-citrulline): 5, 0
- inosine-5'-phosphate biosynthesis II: 5, 0
- 5-aminoimidazole ribonucleotide biosynthesis II: 5, 0
- urea cycle: 5, 0
- nitrate reduction II (assimilatory): 5, 0
- Sucrose Biosynthesis: 5, 0
- ammonia assimilation cycle II: 5, 0
- C4 photosynthetic carbon assimilation cycle, NADP-ME type: 5, 0
- L-proline biosynthesis III (from L-ornithine): 5, 0
- Starch Degradation: 5, 0
- pentosephosphatepathway(non-oxidativebranch), Rubiscoshunt, pentosephosphatepathway(partial), formaldehydeassimilationIII(dihydroxyacetonecycle), Calvin-Benson-Basshamcycle: 4, 0
- pentose phosphate pathway (partial): 4, 0
- aerobicrespiration--electrondonorII: 4, 0
- purine nucleobases degradation I (anaerobic): 4, 0
- Rubiscoshunt, glycolysisI, gluconeogenesis, glycolysisIV(plantcytosol): 4, 0
- colanic acid building blocks biosynthesis: 4, 0
- GDP-mannose biosynthesis: 4, 0
- phosphatidylcholine biosynthesis II: 4, 0
- valinedegradationI: 4, 0
- &beta: 4, 0
- -alaninebiosynthesisII: 4, 0
- β-alanine biosynthesis II: 4, 0
- cysteinebiosynthesisI: 4, 0
- L-cysteine biosynthesis I: 4, 0
- inosine-5'-phosphatebiosynthesisII, inosine-5'-phosphatebiosynthesisI: 4, 0
- inosine-5'-phosphate biosynthesis I: 4, 0
- 5-aminoimidazoleribonucleotidebiosynthesisII: 4, 0
- L-alanine degradation II (to D-lactate): 4, 0
- L-arginine degradation I (arginase pathway): 4, 0
- L-arginine biosynthesis I (via L-ornithine): 4, 0
- aspartatedegradationII, glutamatedegradationII, TCAcyclevariationIV: 4, 0
- L-glutamate degradation II: 4, 0
- L-homoserine biosynthesis: 4, 0
- uridine-5'-phosphatebiosynthesis: 4, 0
- UMP biosynthesis I: 4, 0
- choline biosynthesis I: 4, 0
- glycolysisI, gluconeogenesis, glycolysisIV(plantcytosol), formaldehydeassimilationIII(dihydroxyacetonecycle), Calvin-Benson-Basshamcycle: 4, 0
- nitrate reduction VI (assimilatory): 4, 0
- folate polyglutamylation: 4, 0
- L-glutamate degradation XI: 4, 0
- glucose and glucose-1-phosphate degradation: 4, 0
- glycogen degradation I: 4, 0
- photorespiration: 4, 0
- aspartatedegradationII, gluconeogenesis, superpathwayofglyoxylatecycle, glyoxylatecycle, TCAcyclevariationIII(eukaryotic), TCAcyclevariationIV: 4, 0
- NAD(P)/NADPH interconversion: 4, 0
- xanthophyllcycle, antheraxanthinandviolaxanthinbiosynthesis: 4, 0
- violaxanthin, antheraxanthin and zeaxanthin interconversion: 4, 0
- photosynthesislightreactions: 3, 0
- photosynthesis light reactions: 3, 0
- Calvin-Benson-Basshamcycle: 3, 0
- assimilatory sulfate reduction II: 3, 0
- isoleucinedegradationI: 3, 0
- leucinedegradationI: 3, 0
- lysinedegradationII: 3, 0
- L-lysine degradation XI: 3, 0
- fattyacidbiosynthesisinitiationI: 3, 0
- fatty acid biosynthesis initiation (type II): 3, 0
- phosphatidylethanolamine biosynthesis II: 3, 0
- UDP-D-glucuronatebiosynthesis(fromless thanigreater thanmyoless than/igreater than-inositol): 3, 0
- UDP-α-D-glucuronate biosynthesis (from myo-inositol): 3, 0
- valinebiosynthesis: 3, 0
- isoleucinebiosynthesisI(fromthreonine), isoleucinebiosynthesisIV: 3, 0
- argininebiosynthesisIII, ornithinebiosynthesis, argininebiosynthesisII(acetylcycle): 3, 0
- L-ornithine biosynthesis I: 3, 0
- alaninedegradationII(toD-lactate), alaninebiosynthesisII: 3, 0
- L-alanine biosynthesis II: 3, 0
- L-phenylalanine biosynthesis II: 3, 0
- removalofsuperoxideradicals: 3, 0
- reactive oxygen species degradation: 3, 0
- L-tyrosine biosynthesis II: 3, 0
- L-tyrosine biosynthesis I: 3, 0
- pyrimidineribonucleotidesinterconversion: 3, 0
- L-methionine biosynthesis II: 3, 0
- L-methionine biosynthesis I: 3, 0
- diacylglycerol and triacylglycerol biosynthesis: 3, 0
- tetrahydrofolate biosynthesis I: 3, 0
- tyrosinedegradationI: 3, 0
- nitratereductionII(assimilatory), glutaminebiosynthesis, ammoniaassimilationcycleII, nitratereductionVI(assimilatory): 3, 0
- L-glutamine Biosynthesis: 3, 0
- formylTHFbiosynthesisI, formylTHFbiosynthesisII, folatetransformations, glycinebiosynthesisI, purinedegradationII(anaerobic), folatepolyglutamylationI, photorespiration: 3, 0
- glycine biosynthesis I: 3, 0
- TCAcyclevariationIV: 3, 0
- serinebiosynthesis: 3, 0
- L-serine Biosynthesis: 3, 0
- cyanatedegradation: 3, 0
- cyanate degradation: 3, 0
- starchdegradation: 3, 0
- aerobicrespiration--electrondonorIII: 3, 0
- CDP-diacylglycerol biosynthesis II: 2, 0
- purinedegradationIII(anaerobic), purinedegradationII(anaerobic), formateoxidationtoCOless_thansubgreater_than2less_than/subgreater_than: 2, 0
- glycolysisIV(plantcytosol): 2, 0
- sulfatereductionII(assimilatory): 2, 0
- TCAcyclevariationIII(eukaryotic): 2, 0
- Lysophosphatidylcholinebiosynthesis: 2, 0
- coniferinmetabolism: 2, 0
- coniferin metabolism: 2, 0
- monogalactosyldiacylglycerolbiosynthesis: 2, 0
- galactolipid biosynthesis I: 2, 0
- L-ascorbate biosynthesis I (plants, L-galactose pathway): 2, 0
- sucrosedegradationIII: 2, 0
- glycolysisI, glycolysisIV(plantcytosol): 2, 0
- oxidativeethanoldegradationIII, oxidativeethanoldegradationI, acetateconversiontoacetyl-CoA: 2, 0
- acetate conversion to acetyl-CoA: 2, 0
- L-methionine degradation I (to L-homocysteine): 2, 0
- purine nucleotides degradation I (plants): 2, 0
- ureacycle, citrulline-nitricoxidecycle, argininebiosynthesisIII, argininebiosynthesisIV, argininebiosynthesisI, argininebiosynthesisII(acetylcycle): 2, 0
- nitric oxide biosynthesis II: 2, 0
- lysinebiosynthesisVI, homoserinebiosynthesis: 2, 0
- isoleucinebiosynthesisI(fromthreonine), isoleucinebiosynthesisIV, isoleucinedegradationI, isoleucinedegradationII: 2, 0
- L-isoleucine degradation II: 2, 0
- leucinedegradationI, leucinebiosynthesis, leucinedegradationIII: 2, 0
- L-leucine degradation III: 2, 0
- valinedegradationI, valinedegradationII, valinebiosynthesis: 2, 0
- L-valine degradation II: 2, 0
- L-citrulline degradation: 2, 0
- pyrimidineribonucleotidesinterconversion, salvagepathwaysofpyrimidineribonucleotides: 2, 0
- L-tyrosine biosynthesis III: 2, 0
- homocysteine and cysteine interconversion: 2, 0
- glycolysisI, gluconeogenesis, formaldehydeassimilationIII(dihydroxyacetonecycle), Calvin-Benson-Basshamcycle: 2, 0
- superpathwayofglyoxylatecycle, TCAcyclevariationIII(eukaryotic), TCAcyclevariationIV: 2, 0
- glutamatedegradationIV, 4-aminobutyratedegradationI: 2, 0
- 4-aminobutanoate degradation I: 2, 0
- glycolysisI, gluconeogenesis, glycolysisIV(plantcytosol), formaldehydeassimilationIII(dihydroxyacetonecycle): 2, 0
- starchbiosynthesis, glycogenbiosynthesisI(fromADP-D-Glucose): 2, 0
- glycogen biosynthesis I (from ADP-D-Glucose): 2, 0
- sucrose degradation II (sucrose synthase): 2, 0
- glycogendegradationI, trehalosedegradationII(trehalase), glycolysisIII, GDP-glucosebiosynthesis, trehalosedegradationV, glucoseandglucose-1-phosphatedegradation: 2, 0
- glycolysis III (from glucose): 2, 0
- trehalose degradation V: 2, 0
- trehalose degradation II (cytosolic): 2, 0
- ascorbateglutathionecycle, glutathioneredoxreactionsI, glutathioneredoxreactionsII: 2, 0
- glutathione-peroxide redox reactions: 2, 0
- CDP-diacylglycerol biosynthesis I: 2, 0
- formylTHFbiosynthesisI, formylTHFbiosynthesisII, folatetransformations, methioninebiosynthesisI: 2, 0
- homoserinebiosynthesis: 2, 0
- L-threonine biosynthesis: 2, 0
- methylerythritolphosphatepathway: 2, 0
- methylerythritol phosphate pathway II: 2, 0
- gluconeogenesis, C4photosyntheticcarbonassimilationcycle: 2, 0
- myo-inositol biosynthesis: 2, 0
- aerobicrespiration--electrondonorIII, aerobicrespiration--electrondonorII, NADHtocytochromeless_thanigreater_thanboless_than/igreater_thanoxidaseelectrontransfer, NADHtocytochromeless_thanigreater_thanbdless_than/igreater_thanoxidaseelectrontransfer, NAD/NADHphosphorylationanddephosphorylation: 2, 0
- NAD/NADHphosphorylationanddephosphorylation: 2, 0
- Rubiscoshunt, glycolysisI, glycolysisIV(plantcytosol): 2, 0
- GDP-mannosebiosynthesisI, glycolysisI, gluconeogenesis, starchbiosynthesis, sucrosedegradationIII, sorbitolbiosynthesisI, GDP-mannosebiosynthesisII: 2, 0
- D-sorbitol biosynthesis I: 2, 0
- sucrosebiosynthesis, glycogendegradationI, glycogendegradationII, starchbiosynthesis, starchdegradation, GDP-glucosebiosynthesis, sucrosedegradationIII, glucoseandglucose-1-phosphatedegradation: 2, 0
- glycogen degradation II: 2, 0
- Rubiscoshunt, Calvin-Benson-Basshamcycle: 2, 0
- prolinebiosynthesisI, prolinebiosynthesisIII, prolinebiosynthesisII(fromarginine), argininedegradationVI(arginase2pathway): 2, 0
- C4photosyntheticcarbonassimilationcycle: 2, 0
- superpathwayofglycolysis,pyruvatedehydrogenase,TCA,andglyoxylatebypass, pyruvatefermentationtoacetateII: 2, 0
- superpathway of glycolysis, pyruvate dehydrogenase, TCA, and glyoxylate bypass: 2, 0
- pyruvate fermentation to acetate II: 2, 0
- oxidativeethanoldegradationIII, oxidativeethanoldegradationI: 2, 0
- prolinebiosynthesisI, citrullinebiosynthesis, prolinebiosynthesisIII, prolinebiosynthesisII(fromarginine), argininedegradationI(arginasepathway), argininedegradationVI(arginase2pathway): 2, 0
- aerobicrespiration--electrondonorIII, aerobicrespiration--electrondonorII, superpathwayofglyoxylatecycle, TCAcyclevariationIII(eukaryotic), TCAcyclevariationIV: 2, 0
- sucrosebiosynthesis: 2, 0
- glycolysisI, glycolysisIV(plantcytosol), formaldehydeassimilationIII(dihydroxyacetonecycle), Calvin-Benson-Basshamcycle: 2, 0
- UDP-α-D-xylose biosynthesis: 2, 0
- CDP-diacylglycerolbiosynthesisII: 1, 0
- gluconeogenesis: 1, 0
- formylTHFbiosynthesisI, formylTHFbiosynthesisII, folatetransformations: 1, 0
- Cholinebiosynthesis: 1, 0
- Choline Biosynthesis: 1, 0
- GDP-mannosebiosynthesisI, colanicacidbuildingblocksbiosynthesis, ascorbatebiosynthesisI(L-galactosepathway), GDP-mannosemetabolism, GDP-mannosebiosynthesisII: 1, 0
- PEbiosynthesis: 1, 0
- PCbiosynthesis: 1, 0
- GDP-glucosebiosynthesis: 1, 0
- Phosphatidylinositolbiosynthesis: 1, 0
- Phosphatidylinositol Biosynthesis: 1, 0
- vitaminEbiosynthesis, tyrosinedegradationI: 1, 0
- vitamin E biosynthesis (tocopherols): 1, 0
- polyhydroxybutyratebiosynthesis, mevalonatepathway: 1, 0
- mevalonate pathway I: 1, 0
- polyhydroxybutanoate biosynthesis: 1, 0
- salvagepathwaysofpurinenucleosidesII(plant): 1, 0
- methioninedegradationI(tohomocysteine), less_thanigreater_thanSless_than/igreater_than-adenosyl-L-methioninecycle: 1, 0
- inosine-5'-phosphatebiosynthesisII: 1, 0
- glycinebiosynthesisIII: 1, 0
- glycine biosynthesis III: 1, 0
- pyruvatefermentationtoethanolII, oxidativeethanoldegradationI: 1, 0
- pyruvate fermentation to ethanol II: 1, 0
- purinedegradationI(aerobic), salvagepathwaysofpurinenucleosidesII(plant): 1, 0
- ureacycle, citrullinebiosynthesis, argininedegradationI(arginasepathway), argininedegradationVII(arginase3pathway), argininedegradationVI(arginase2pathway): 1, 0
- L-arginine degradation VII (arginase 3 pathway): 1, 0
- asparaginebiosynthesisII: 1, 0
- L-asparagine biosynthesis II: 1, 0
- asparaginedegradationI: 1, 0
- L-asparagine degradation I: 1, 0
- acetyl-CoAbiosynthesis(fromcitrate): 1, 0
- acetyl-CoA biosynthesis from citrate: 1, 0
- citrullinedegradation: 1, 0
- phenylalaninebiosynthesisII: 1, 0
- cellulosebiosynthesis: 1, 0
- cellulose biosynthesis: 1, 0
- phenylalaninebiosynthesisI, phenylalaninebiosynthesisII, tyrosinebiosynthesisI, tyrosinebiosynthesisII, tyrosinebiosynthesisIII: 1, 0
- L-phenylalanine biosynthesis I: 1, 0
- methioninebiosynthesisII: 1, 0
- methioninebiosynthesisI, methioninebiosynthesisII, homocysteineandcysteineinterconversion: 1, 0
- Triacylglycerolbiosynthesis: 1, 0
- formylTHFbiosynthesisI, tetrahydrofolatebiosynthesisII, formylTHFbiosynthesisII, tetrahydrofolatebiosynthesisI: 1, 0
- tetrahydrofolate biosynthesis II: 1, 0
- phosphatidylethanolaminebiosynthesisII: 1, 0
- phosphatidylethanolaminebiosynthesisII, cholinebiosynthesisI: 1, 0
- nitratereductionII(assimilatory), nitratereductionVI(assimilatory): 1, 0
- Fe(III)-reductionandFe(II)transport: 1, 0
- iron reduction and absorption: 1, 0
- formylTHFbiosynthesisI, formylTHFbiosynthesisII, folatetransformations, purinedegradationIII(anaerobic), purinedegradationII(anaerobic), folatepolyglutamylationI, formaldehydeoxidationV(tetrahydrofolatepathway): 1, 0
- formylTHFbiosynthesisI, folatetransformations: 1, 0
- sucrosedegradationIII, sucrosedegradationI: 1, 0
- 5-aminoimidazoleribonucleotidebiosynthesisII, tetrahydrofolatebiosynthesisI: 1, 0
- formylTHFbiosynthesisI, formylTHFbiosynthesisII, folatetransformations, photorespiration: 1, 0
- sucrosebiosynthesis, colanicacidbuildingblocksbiosynthesis, galactosedegradationII, UDP-galactosebiosynthesis(salvagepathwayfromgalactoseusingUDP-glucose), glycogenbiosynthesisII(fromUDP-D-Glucose), sucrosedegradationIII: 1, 0
- glycogen biosynthesis II (from UDP-D-Glucose): 1, 0
- D-galactose degradation I (Leloir pathway): 1, 0
- tetrapyrrolebiosynthesisI, tRNAchargingpathway: 1, 0
- tetrapyrrole biosynthesis I (from glutamate): 1, 0
- alaninedegradationII(toD-lactate): 1, 0
- argininebiosynthesisII(acetylcycle): 1, 0
- glutamatebiosynthesisV, ammoniaassimilationcycleII: 1, 0
- L-glutamate biosynthesis V: 1, 0
- glutamatebiosynthesisIV, ammoniaassimilationcycleII: 1, 0
- L-glutamate biosynthesis IV: 1, 0
- glutathioneredoxreactionsI: 1, 0
- glutamatedegradationIV, glutamatedependentacidresistance: 1, 0
- prolinebiosynthesisI, citrullinebiosynthesis: 1, 0
- prolinebiosynthesis: 1, 0
- glycolateandglyoxylatedegradationI, photorespiration: 1, 0
- glycolate and glyoxylate degradation I: 1, 0
- CDP-diacylglycerolbiosynthesisI, CDP-diacylglycerolbiosynthesisII: 1, 0
- threoninebiosynthesisfromhomoserine, methioninebiosynthesisII: 1, 0
- leucinedegradationI, mevalonatedegradation: 1, 0
- mevalonate degradation: 1, 0
- uratebiosynthesis, guanosinenucleotidesless_thanigreater_thandenovoless_than/igreater_thanbiosynthesis, purinedegradationI(aerobic), salvagepathwaysofpurinenucleosidesII(plant): 1, 0
- inosine 5'-phosphate degradation: 1, 0
- glyoxylatecycle: 1, 0
- L-cysteinedegradationII: 1, 0
- L-cysteine degradation II: 1, 0
- Lysophosphatidylglycerolbiosynthesis: 1, 0
- glycolateandglyoxylatedegradationII, glyoxylatecycle: 1, 0
- glycolate and glyoxylate degradation II: 1, 0
- GDP-mannosebiosynthesisI, colanicacidbuildingblocksbiosynthesis, D-mannosedegradation, ascorbatebiosynthesisI(L-galactosepathway), mannitoldegradationII, GDP-mannosemetabolism, GDP-mannosebiosynthesisII: 1, 0
- D-mannose degradation I: 1, 0
- mannitol degradation II: 1, 0
- formylTHFbiosynthesisI, formylTHFbiosynthesisII, folatetransformations, purinedegradationIII(anaerobic), purinedegradationII(anaerobic), tetrahydrofolatebiosynthesisI, formaldehydeoxidationV(tetrahydrofolatepathway): 1, 0
- formylTHFbiosynthesisI, formylTHFbiosynthesisII, folatetransformations, purinedegradationII(anaerobic), formaldehydeoxidationV(tetrahydrofolatepathway): 1, 0
- less thanigreater thanmyoless than/igreater than-inositolbiosynthesis: 1, 0
- less_thanigreater_thanmyoless_than/igreater_than-inositolbiosynthesis, lipid-independentphytatebiosynthesis: 1, 0
- nitratereductionII(assimilatory): 1, 0
- citrullinedegradation, ureacycle, citrullinebiosynthesis, prolinebiosynthesisII(fromarginine), argininebiosynthesisIV, argininebiosynthesisI, argininebiosynthesisII(acetylcycle): 1, 0
- citrullinebiosynthesis, prolinebiosynthesisIII, prolinebiosynthesisII(fromarginine), argininebiosynthesisIV, argininedegradationI(arginasepathway), argininedegradationVI(arginase2pathway): 1, 0
- gluconeogenesis, superpathwayofglyoxylatecycle: 1, 0
- gluconeogenesis, C4photosyntheticcarbonassimilationcycle, TCAcyclevariationIV: 1, 0
- triacylglycerolbiosynthesis: 1, 0
- tyrosinebiosynthesisI: 1, 0
- phenylalaninebiosynthesisII, tyrosinebiosynthesisII, tyrosinebiosynthesisIII: 1, 0
- PRPPbiosynthesisI: 1, 0
- PRPP biosynthesis: 1, 0
- prolinedegradationII: 1, 0
- L-proline degradation I: 1, 0
- pentosephosphatepathway(non-oxidativebranch), Rubiscoshunt, formaldehydeassimilationIII(dihydroxyacetonecycle), Calvin-Benson-Basshamcycle: 1, 0
- chlorophyllcycle, chlorophyllless_thanigreater_thanaless_than/igreater_thanbiosynthesisI: 1, 0
- oxidativeethanoldegradationIII: 1, 0
- digalactosyldiacylglycerolbiosynthesis: 1, 0
- ureacycle: 1, 0
- CDP-diacylglycerolbiosynthesisI, triacylglycerolbiosynthesis: 1, 0
- homocysteineandcysteineinterconversion: 1, 0
- fructandegradation: 1, 0
- fructan degradation: 1, 0
- cholinebiosynthesisI: 1, 0
- cholinebiosynthesisI, phosphatidylcholinebiosynthesisII, phosphatidylcholinebiosynthesisIV: 1, 0
- phosphatidylcholine biosynthesis IV: 1, 0
- cholinebiosynthesisI, phosphatidylcholinebiosynthesisII: 1, 0
- tyrosinebiosynthesisII: 1, 0
- cholinebiosynthesisIII, phosphatidylcholinebiosynthesisI, phosphatidylcholinebiosynthesisII: 1, 0
- choline biosynthesis III: 1, 0
- phosphatidylcholine biosynthesis I: 1, 0
- glutamatedegradationIV: 1, 0
- xylanbiosynthesis: 1, 0
- xylan biosynthesis: 1, 0
- TCAcyclevariationIII(eukaryotic), TCAcyclevariationIV: 1, 0
- galactosedegradationII, sucrosedegradationIII: 1, 0
- sulfatereductionI(assimilatory), sulfatereductionIII(dissimilatory), sulfiteoxidationIII, sulfatereductionII(assimilatory), sulfateactivationforsulfonation: 1, 0
- sulfite oxidation III: 1, 0
- sulfate activation for sulfonation: 1, 0
- assimilatory sulfate reduction I: 1, 0
- sulfiteoxidationIV: 1, 0
- sulfite oxidation IV (sulfite oxidase): 1, 0
- methioninedegradationI(tohomocysteine), S-adenosylmethioninebiosynthesis, ethylenebiosynthesisfrommethionine, less_thanigreater_thanSless_than/igreater_than-adenosyl-L-methioninecycle, 2'-deoxymugineicacidphytosiderophorebiosynthesis: 1, 0
- ethene biosynthesis I (plants): 1, 0
- 2'-deoxymugineic acid phytosiderophore biosynthesis: 1, 0
- S-adenosyl-L-methionine biosynthesis: 1, 0
- thioredoxinpathway: 1, 0
- thioredoxin pathway: 1, 0
- isoleucinebiosynthesisI(fromthreonine), hypoglycinbiosynthesis: 1, 0
- hypoglycin biosynthesis: 1, 0
- glycinebiosynthesisIV: 1, 0
- glycine biosynthesis IV: 1, 0
- threoninebiosynthesisfromhomoserine: 1, 0
- formylTHFbiosynthesisI, formylTHFbiosynthesisII: 1, 0
- pentosephosphatepathway(non-oxidativebranch), Rubiscoshunt, formaldehydeassimilationIII(dihydroxyacetonecycle): 1, 0
- 4-hydroxyphenylpyruvatebiosynthesis, tyrosinedegradationI: 1, 0
- 3-(4-hydroxyphenyl)pyruvate biosynthesis: 1, 0
- tyrosinedegradationIII, tyrosinebiosynthesisI: 1, 0
- L-tyrosine degradation III: 1, 0
- UDP-D-xylosebiosynthesis: 1, 0
- UDP-D-xylosebiosynthesis, colanicacidbuildingblocksbiosynthesis, galactosedegradationII: 1, 0
- ureadegradationII: 1, 0
- urea degradation II: 1, 0

Biomass reaction AraCoreBiomass: 0.108684 pMET [cytoplasm] + 0.244231 pASP [cytoplasm] + 0.0787758 pHIS [cytoplasm] + 0.164931 pILE [cytoplasm] + 0.206566 pTHR [cytoplasm] + 0.364526 pSER [cytoplasm] + 0.359404 pLEU [cytoplasm] + 0.312042 pVAL [cytoplasm] + 0.206566 pGLY [cytoplasm] + 0.237379 pPHE [cytoplasm] + 0.29439 pGLU [cytoplasm] + 0.45611 pALA [cytoplasm] + 0.248709 pARG [cytoplasm] + 0.256442 pLYS [cytoplasm] + 0.244231 pASN [cytoplasm] + 0.29439 pGLN [cytoplasm] + 0.165404 pTYR [cytoplasm] + 0.88 CAII [vacuole] + 5.24035 CELLULOSE [cytoplasm] + 0.771152 Palmitate [cytoplasm] + 0.352527 GLYCEROL-3P [cytoplasm] + 1.8 KI [vacuole] + 0.58 MGII [vacuole] + 0.737378 STARCH [plastid] + 1.13494 XYLAN [cytoplasm] + 0.455158 L-ALPHA-ALANINE [cytoplasm] + 0.0936481 L-ASPARTATE [cytoplasm] + 0.263721 Citrate [cytoplasm] + 0.00569181 Fumarate [cytoplasm] + 0.0963597 4-AMINO-BUTYRATE [cytoplasm] + 0.348854 L-Glutamine [cytoplasm] + 0.317162 L-Glutamate [cytoplasm] + 0.429659 L-Malate [cytoplasm] + 0.140571 Sucrose [cytoplasm] + 0.066457 Succinate [cytoplasm] =>

Biomass reaction Biomass_tx: 0.226147 pGLU [cytoplasm] + 0.385554 pASP [cytoplasm] + 0.207132 pTYR [cytoplasm] + 0.167373 pHIS [cytoplasm] + 0.145426 pILE [cytoplasm] + 0.142032 pMET [cytoplasm] + 0.33684 pSER [cytoplasm] + 0.236522 pTHR [cytoplasm] + 0.00534007 pLEU [cytoplasm] + 0.158572 pVAL [cytoplasm] + 0.230941 pGLY [cytoplasm] + 0.198098 pPHE [cytoplasm] + 0.232604 pALA [cytoplasm] + 0.144716 pASN [cytoplasm] + 0.177173 pARG [cytoplasm] + 0.341537 pLYS [cytoplasm] + 0.132549 pGLN [cytoplasm] + 0.88 CAII [vacuole] + 1.8 KI [vacuole] + 0.58 MGII [vacuole] =>